One subsystem of gapfilled (petemeng/metagenomics-best-practices), a genome-scale metabolic model of an organism or community that the file does not name: 3 reactions and 2 genes.
The model file names no subsystems; reactions are grouped by the subsystem or pathway that their identifiers have in BiGG, VMH, KEGG or MetaCyc, so a group may be only a fragment of its pathway.

- CTP + H2O + H+ -> Ammonium + UTP in the cytosol. DCTP deaminase (EC 3.5.4.13), encoded by SGB_008__k141_46769_5. Rhea 30335, 30336; KEGG R00568; MetaNetX MNXR97202.
- H2O + UTP -> H+ + Phosphate + UDP in the cytosol. Nucleoside-triphosphatase (UTP) (EC 3.1.3.2, 3.6.1.15, 3.6.1.39, 3.6.1.5), encoded by SGB_008__k141_38843_8. KEGG R00159; MetaNetX MNXR101933.
- DUMP + H+ + 5,10-Methylenetetrahydrofolate + NADPH -> DTMP + NADP+ + 5,6,7,8-Tetrahydrofolate in the cytosol. Thymidylate synthase (FAD dependent) (EC 2.1.1.148), no gene assigned. Rhea 29043, 29044; KEGG R06613; MetaNetX MNXR104890.

Subsystem: Pyrimidine metabolism